One subsystem of ModelinRefCondition_asn_L_c (bgoli/cbmpy-dev), a genome-scale metabolic model of an organism or community that the file does not name: 17 reactions.
The model file names no subsystems; reactions are grouped by the subsystem or pathway that their identifiers have in BiGG, VMH, KEGG or MetaCyc, so a group may be only a fragment of its pathway.

1. CTP synthase (glutamine), EC 6.3.4.2
   ATP + H2O + L-Glutamine + UTP => ADP + 2 H+ + Phosphate + L-Glutamate + CTP  (cytosol)

2. aspartate carbamoyltransferase, EC 2.1.3.2
   L-Aspartate + Carbamoyl phosphate => H+ + Phosphate + N-Carbamoyl-L-aspartate  (cytosol)

3. dihydroorotase, EC 3.5.2.3
   H2O + (S)-Dihydroorotate <=> H+ + N-Carbamoyl-L-aspartate  (cytosol)

4. adenylosuccinate lyase, EC 4.3.2.2
   (S)-2-[5-Amino-1-(5-phospho-D-ribosyl)imidazole-4-carboxamido]succinate <=> 5-Amino-1-(5-Phospho-D-ribosyl)imidazole-4-carboxamide + Fumarate  (cytosol)

5. phosphoribosylaminoimidazolecarboxamide formyltransferase, EC 2.1.2.3
   5-Amino-1-(5-Phospho-D-ribosyl)imidazole-4-carboxamide + 10-Formyltetrahydrofolate <=> 5-Formamido-1-(5-phospho-D-ribosyl)imidazole-4-carboxamide + 5,6,7,8-Tetrahydrofolate  (cytosol)

6. IMP cyclohydrolase, EC 2.1.2.3, 3.5.4.10
   H2O + IMP <=> 5-Formamido-1-(5-phospho-D-ribosyl)imidazole-4-carboxamide  (cytosol)

7. phosphoribosylglycinamide formyltransferase, EC 2.1.2.2
   10-Formyltetrahydrofolate + N1-(5-Phospho-D-ribosyl)glycinamide <=> H+ + 5,6,7,8-Tetrahydrofolate + N2-Formyl-N1-(5-phospho-D-ribosyl)glycinamide  (cytosol)

8. phosphoribosylformylglycinamidine synthase, EC 6.3.5.3
   ATP + H2O + L-Glutamine + N2-Formyl-N1-(5-phospho-D-ribosyl)glycinamide => ADP + H+ + Phosphate + L-Glutamate + 2-(Formamido)-N1-(5-phospho-D-ribosyl)acetamidine  (cytosol)

9. phosphoribosylaminoimidazole synthase, EC 6.3.3.1
   ATP + 2-(Formamido)-N1-(5-phospho-D-ribosyl)acetamidine => ADP + 2 H+ + Phosphate + 5-amino-1-(5-phospho-D-ribosyl)imidazole  (cytosol)

10. adenylsuccinate lyase, EC 4.3.2.2
   N6-(1,2-Dicarboxyethyl)-AMP <=> AMP + Fumarate  (cytosol)

11. IMP dehydrogenase, EC 1.1.1.205
   NAD+ + H2O + IMP => H+ + NADH + Xanthosine 5'-phosphate  (cytosol)

12. GMP synthase, EC 6.3.5.2
   ATP + Ammonium + Xanthosine 5'-phosphate => 2 H+ + Diphosphate + AMP + GMP  (cytosol)

13. GMP synthase, EC 6.3.5.2
   ATP + H2O + L-Glutamine + Xanthosine 5'-phosphate => 2 H+ + Diphosphate + L-Glutamate + AMP + GMP  (cytosol)

14. adenylosuccinate synthase, EC 6.3.4.4
   GTP + L-Aspartate + IMP => 2 H+ + Phosphate + N6-(1,2-Dicarboxyethyl)-AMP + GDP  (cytosol)

15. orotidine-5'-phosphate decarboxylase, EC 4.1.1.23
   H+ + Orotidine 5'-phosphate => CO2 + UMP  (cytosol)

16. orotate phosphoribosyltransferase, EC 2.4.2.10
   Diphosphate + Orotidine 5'-phosphate <=> 5-Phospho-alpha-D-ribose 1-diphosphate + Orotate  (cytosol)

17. glutamine phosphoribosyldiphosphate amidotransferase, EC 2.4.2.14
   H2O + L-Glutamine + 5-Phospho-alpha-D-ribose 1-diphosphate => Diphosphate + L-Glutamate + 5-Phospho-beta-D-ribosylamine  (cytosol)

Subsystem: Purine and Pyrimidine Biosynthesis